Cardiolipin Biosynthesis CL(20:4(5Z,8Z,11Z,14Z)/18:1(9Z)/22:6(4Z,7Z,10Z,13Z,16Z,19Z)/18:1(11Z)) (SMP0029673, PW030550)

Organism: Homo sapiens
Category: Metabolite Pathway / Metabolic

Summary:
Cardiolipin (CL) is an important component of the inner mitochondrial membrane where it constitutes about 20% of the total lipid composition. It is essential for the optimal function of numerous enzymes that are involved in mitochondrial energy metabolism. (Wikipedia) Cardiolipin biosynthesis occurs mainly in the mitochondria, but there also exists an alternative synthesis route for CDP-diacylglycerol that takes place in the endoplasmic reticulum. This second route may supplement this pathway. All membrane-localized enzymes are coloured dark green in the image. First, dihydroxyacetone phosphate (or glycerone phosphate) from glycolysis is used by the cytosolic enzyme glycerol-3-phosphate dehydrogenase [NAD(+)] to synthesize sn-glycerol 3-phosphate. Second, the mitochondrial outer membrane enzyme glycerol-3-phosphate acyltransferase esterifies an acyl-group to the sn-1 position of sn-glycerol 3-phosphate to form 1-acyl-sn-glycerol 3-phosphate (lysophosphatidic acid or LPA). Third, the enzyme 1-acyl-sn-glycerol-3-phosphate acyltransferase converts LPA into phosphatidic acid (PA or 1,2-diacyl-sn-glycerol 3-phosphate) by esterifying an acyl-group to the sn-2 position of the glycerol backbone. PA is then transferred to the inner mitochondrial membrane to continue cardiolipin synthesis. Fourth, magnesium-dependent phosphatidate cytidylyltransferase catalyzes the conversion of PA into CDP-diacylglycerol. Fifth, CDP-diacylglycerol--glycerol-3-phosphate 3-phosphatidyltransferase synthesizes phosphatidylglycerophosphate (PGP). Sixth, phosphatidylglycerophosphatase and protein-tyrosine phosphatase dephosphorylates PGP to form phosphatidylglycerol (PG). Last, cardiolipin synthase catalyzes the synthesis of cardiolipin by transferring a phosphatidyl group from a second CDP-diacylglycerol to PG. It requires a divalent metal cation cofactor.

Reactions and transport:
1. NADH + Dihydroxyacetone phosphate + Hydrogen Ion => NAD + Glycerol 3-phosphate; catalysed by Glycerol-3-phosphate dehydrogenase [NAD(+)], cytoplasmic (GPD1)
2. Arachidonyl-CoA + Glycerol 3-phosphate => Coenzyme A + LPA(20:4(5Z,8Z,11Z,14Z)/0:0); catalysed by Glycerol-3-phosphate acyltransferase 1, mitochondrial (GPAM)
3. LPA(20:4(5Z,8Z,11Z,14Z)/0:0) + Oleoyl-CoA => Coenzyme A + PA(20:4(5Z,8Z,11Z,14Z)/18:1(9Z)); catalysed by 1-acyl-sn-glycerol-3-phosphate acyltransferase epsilon (AGPAT5)
4. PA(20:4(5Z,8Z,11Z,14Z)/18:1(9Z)) + Cytidine triphosphate => CDP-DG(20:4(5Z,8Z,11Z,14Z)/18:1(9Z)) + Pyrophosphate; catalysed by Phosphatidate cytidylyltransferase 2 (CDS2); EC 2.7.7.41
5. CDP-DG(20:4(5Z,8Z,11Z,14Z)/18:1(9Z)) + Glycerol 3-phosphate => Cytidine monophosphate + PGP(20:4(5Z,8Z,11Z,14Z)/18:1(9Z)); catalysed by CDP-diacylglycerol--glycerol-3-phosphate 3-phosphatidyltransferase, mitochondrial (PGS1); EC 2.7.8.5
6. Water + PGP(20:4(5Z,8Z,11Z,14Z)/18:1(9Z)) => Phosphate + PG(20:4(5Z,8Z,11Z,14Z)/18:1(9Z)); catalysed by Phosphatidylglycerophosphatase and protein-tyrosine phosphatase 1 (PTPMT1)
7. CDP-DG(22:6(4Z,7Z,10Z,13Z,16Z,19Z)/18:1(11Z)) + PG(20:4(5Z,8Z,11Z,14Z)/18:1(9Z)) => Cytidine monophosphate + CL(20:4(5Z,8Z,11Z,14Z)/18:1(9Z)/22:6(4Z,7Z,10Z,13Z,16Z,19Z)/18:1(11Z)); catalysed by Cardiolipin synthase (CRLS1)

Linked pathways:
Glycolysis via Dihydroxyacetone phosphate

Proteins:
Phosphatidate cytidylyltransferase 2 (CDS2, O95674); Cardiolipin synthase (CRLS1, Q9UJA2); CDP-diacylglycerol--glycerol-3-phosphate 3-phosphatidyltransferase, mitochondrial (PGS1, Q32NB8); Glycerol-3-phosphate acyltransferase 1, mitochondrial (GPAM, Q9HCL2); Glycerol-3-phosphate dehydrogenase [NAD(+)], cytoplasmic (GPD1, P21695); Phosphatidylglycerophosphatase and protein-tyrosine phosphatase 1 (PTPMT1, Q8WUK0); 1-acyl-sn-glycerol-3-phosphate acyltransferase epsilon (AGPAT5, Q9NUQ2)

Metabolites:
Arachidonyl-CoA; CDP-DG(20:4(5Z,8Z,11Z,14Z)/18:1(9Z)); CDP-DG(22:6(4Z,7Z,10Z,13Z,16Z,19Z)/18:1(11Z)); CL(20:4(5Z,8Z,11Z,14Z)/18:1(9Z)/22:6(4Z,7Z,10Z,13Z,16Z,19Z)/18:1(11Z)); Coenzyme A; Cytidine monophosphate; Cytidine triphosphate; Dihydroxyacetone phosphate; Glycerol 3-phosphate; Hydrogen Ion; LPA(20:4(5Z,8Z,11Z,14Z)/0:0); NAD; NADH; Oleoyl-CoA; PA(20:4(5Z,8Z,11Z,14Z)/18:1(9Z)); PG(20:4(5Z,8Z,11Z,14Z)/18:1(9Z)); PGP(20:4(5Z,8Z,11Z,14Z)/18:1(9Z)); Phosphate; Pyrophosphate; Water

References:
PMID 16678169, PMID 21173190, PMID 22409430, PMID 18238778, PMID 16460752, PMID 24549054, PMID 7772607, PMID 14702039, PMID 17974005